One subsystem of Roseibacterium-elongatum (paromita98/RECONSTRUCTION-OF-GENOME-SCALE-METABOLIC-MODEL), a genome-scale metabolic model of Roseicyclus elongatus: 8 reactions and 2 genes.

1. ATP:D-glucose 6-phosphotransferase, EC 2.7.1.1, 2.7.1.2
   D-Glucose + ATP => H+ + ADP + D-glucose-6-phosphate  (cytosol)

2. alpha-D-Glucose 1-phosphate 1,6-phosphomutase, EC 5.4.2.2, 2.7.5.1
   Glucose-1-phosphate <=> D-glucose-6-phosphate  (cytosol)
   Genes: NZ_CP004372_1_2192197_2190839

3. D-Ribose 1,5-phosphomutase, EC 5.4.2.2, 2.7.5.1
   Ribose 1-phosphate <=> ribose-5-phosphate  (cytosol)
   Genes: NZ_CP004372_1_2192197_2190839 or NZ_CP004372_1_3513180_3512005

4. ATP:beta-D-glucose 6-phosphotransferase, EC 2.7.1.1, 2.7.1.2
   beta-D-Glucose + ATP => H+ + ADP + beta-D-Glucose 6-phosphate  (cytosol)

5. alpha-D-glucose 1,6-phosphomutase, EC 5.4.2.2, 2.7.5.1
   Glucose-1-phosphate <=> beta-D-Glucose 6-phosphate  (cytosol)
   Genes: NZ_CP004372_1_2192197_2190839

6. alpha-D-Hexose 1-phosphate 1,6-phosphomutase, EC 5.4.2.2, 2.7.5.1
   alpha-D-Hexose 1-phosphate <=> alpha-D-Hexose 6-phosphate  (cytosol)
   Genes: NZ_CP004372_1_2192197_2190839

7. D-Ribose 1,5-phosphomutase, EC 5.4.2.2, 2.7.5.1
   Ribose 1-phosphate <=> alpha-D-Ribose 5-phosphate  (cytosol)
   Genes: NZ_CP004372_1_2192197_2190839 or NZ_CP004372_1_3513180_3512005

8. ATP:alpha-D-glucose 6-phosphotransferase, EC 2.7.1.1, 2.7.1.2
   ATP + ALPHA-D-GLUCOSE => H+ + ADP + 6-O-phosphonato-alpha-D-glucopyranose  (cytosol)

Genes: NZ_CP004372_1_2192197_2190839, NZ_CP004372_1_3513180_3512005

Subsystem: glucose and glucose-1-phosphate degradation